Nitrogen metabolism in Zhongshania aliphaticivorans
Subsystem of KBase model GCF_001586255.1, a genome-scale metabolic model of Zhongshania aliphaticivorans. It holds 5 reactions and 5 genes.
The model file names no subsystems; reactions are grouped by the subsystem or pathway that their identifiers have in BiGG, VMH, KEGG or MetaCyc, so a group may be only a fragment of its pathway.

1. ammonium-hydroxide:NADP+ oxidoreductase (rxn00568_c0), EC 1.6.6.-, 1.7.1.15, 1.7.1.4
   3 NADH + 5 H+ + Nitrite -> 2 H2O + 3 NAD + NH3  (cytosol)
   Genes: nirD [AZF00_RS15150] and nirB [AZF00_RS15145] and AZF00_RS05160

2. carbonate hydro-lyase (carbon-dioxide-forming) (rxn00102_c0), EC 4.2.1.1
   H+ + H2CO3 <-> H2O + CO2  (cytosol)
   Genes: AZF00_RS14360

3. Nitrite reductase (NAD(P)H) (rxn00569_c0), EC 1.7.1.4
   3 NADPH + 5 H+ + Nitrite -> 2 H2O + 3 NADP + NH3  (cytosol)
   Genes: nirB [AZF00_RS15145] or nirD [AZF00_RS15150]

4. Cyanate C-N-lyase (rxn02529_c0), EC 4.2.1.104
   H+ + H2CO3 + Cyanate <-> CO2 + Carbamate  (cytosol)
   Genes: cynS [AZF00_RS15265]

5. carbamate hydro-lyase (rxn05064_c0), EC 3.5.1.110, 4.2.1.104
   2 H+ + Carbamate <-> CO2 + NH3  (cytosol)
   Genes: cynS [AZF00_RS15265]

Genes: nirD, nirB, AZF00_RS05160, cynS, AZF00_RS14360